Alanine, aspartate and glutamate metabolism in Lactobacillus bombicola
Subsystem of Lactobacillus bombicola strain R-53102 (Tjmoutinho/Lactobacillus), a genome-scale metabolic model of Lactobacillus bombicola. It holds 8 reactions and 8 genes.
The model file names no subsystems; reactions are grouped by the subsystem or pathway that their identifiers have in BiGG, VMH, KEGG or MetaCyc, so a group may be only a fragment of its pathway.

- H2O + NADP + 4-Oxobutanoate → NADPH + Succinate + 2 H+ in the cytosol. Succinate-semialdehyde:NADP+ oxidoreductase (EC 1.2.1.16, 1.2.1.79), encoded by 1505723_._3_._peg_._1543.
- H2O + NAD + 4-Oxobutanoate → NADH + Succinate + 2 H+ in the cytosol. Succinate-semialdehyde:NAD+ oxidoreductase (EC 1.2.1.16, 1.2.1.24), encoded by 1505723_._3_._peg_._1543.
- H2O + 2 ATP + CO2 + NH3 ⇌ 2 ADP + Phosphate + 3 H+ + Carbamoylphosphate in the cytosol. Carbon-dioxide:ammonia ligase (ADP-forming,carbamate-phosphorylating) (EC 6.3.4.16, 6.3.4.16-), encoded by 1505723_._3_._peg_._812.
- H2O + ATP + L-Aspartate + L-Glutamine → PPi + AMP + L-Glutamate + 2 H+ + L-Asparagine in the cytosol. L-aspartate:L-glutamine amido-ligase (AMP-forming) (EC 6.3.5.4), encoded by 1505723_._3_._peg_._917.
- ATP + NH3 + L-Glutamate → ADP + Phosphate + L-Glutamine + H+ in the cytosol. L-Glutamate:ammonia ligase (ADP-forming) (EC 6.3.1.2), encoded by 1505723_._3_._peg_._1463.
- 2-Oxoglutarate + L-Aspartate ⇌ L-Glutamate + Oxaloacetate in the cytosol. L-Aspartate:2-oxoglutarate aminotransferase (EC 2.6.1.1), encoded by 1505723_._3_._peg_._349 or 1505723_._3_._peg_._983.
- H2O + L-Asparagine → NH3 + L-Aspartate in the cytosol. L-Asparagine amidohydrolase (EC 3.5.1.1, 3.5.1.38), encoded by 1505723_._3_._peg_._896.
- ATP + NH3 + L-Aspartate → PPi + AMP + 2 H+ + L-Asparagine in the cytosol. L-Aspartate:ammonia ligase (AMP-forming) (EC 6.3.1.1, 6.3.5.4), encoded by 1505723_._3_._peg_._1648.

Genes: 1505723_._3_._peg_._1543, 1505723_._3_._peg_._917, 1505723_._3_._peg_._1648, 1505723_._3_._peg_._1463, 1505723_._3_._peg_._812, 1505723_._3_._peg_._349, 1505723_._3_._peg_._983, 1505723_._3_._peg_._896